nanno_CCMP537_no_underscores (svooss/iSO1949_N_oceanica-GEM): O-Glycan biosynthesis
Organism: an organism or community that the file does not name
11 reactions and 1 gene.

1. UDP-arabinose:O-glycan 1,2-beta-L-arabinosyltransferase (4hproara(aragalara)gal) (B2ARAT2)
   Hyp(4-b1)Ara[(2-b1)Ara(2-a1)Gal](3-a1)Gal + UDP-L-arabinose => Hyp(4-b1)Ara[(2-b1)Ara(2-a1)Gal(2-b1)Ara](3-a1)Gal + UDP  (Golgi)

2. UDP-arabinose:O-glycan 1,2-beta-L-arabinosyltransferase (4hproara(ara)galara) (B2ARAT3)
   Hyp(4-b1)Ara[(2-b1)Ara](3-a1)Gal + UDP-L-arabinose => Hyp(4-b1)Ara[(2-b1)Ara](3-a1)Gal(2-b1)Ara + UDP  (Golgi)

3. UDP-arabinose:O-glycan 1,2-beta-L-arabinosyltransferase (4hproara(aragal)galara) (B2ARAT5)
   Hyp(4-b1)Ara[(2-b1)Ara(2-a1)Gal](3-a1)Gal + UDP-L-arabinose => Hyp(4-b1)Ara[(2-b1)Ara(2-a1)Gal](3-a1)Gal(2-b1)Ara + UDP  (Golgi)

4. UDP-arabinose:hydroxyproline 1,4-beta-L-arabinosyltransferase (B4ARAT)
   trans-4-Hydroxy-L-proline (protein-linked) + UDP-L-arabinose => Hyp(4-b1)Ara + UDP  (Golgi)

5. UDP-arabinose:O-glycan 1,2-beta-L-arabinosyltransferase (4hproaraara) (B2ARAT1)
   Hyp(4-b1)Ara + UDP-L-arabinose => Hyp(4-b1)Ara(2-b1)Ara + UDP  (Golgi)

6. UDP-arabinose:O-glycan 1,2-beta-L-arabinosyltransferase (4hproaraaraara) (B2ARAT4)
   Hyp(4-b1)Ara(2-b1)Ara + UDP-L-arabinose => Hyp(4-b1)Ara(2-b1)Ara(2-b1)Ara + UDP  (Golgi)

7. UDP-arabinose:O-glycan 1,5-beta-L-arabinosyltransferase (4hproaraaragalara) (B5ARAT)
   Hyp(4-b1)Ara(2-b1)Ara(2-a1)Gal + UDP-L-arabinose => Hyp(4-b1)Ara(2-b1)Ara(2-a1)Gal(5-b1)Ara + UDP  (Golgi)

8. S-Adenosyl-L-methionine:O-arabinoglycan 3-methyltransferase (4hproaraaragalmeara) (A3MT)
   Hyp(4-b1)Ara(2-b1)Ara(2-a1)Gal(5-b1)Ara + S-Adenosyl-L-methionine => Hyp(4-b1)Ara(2-b1)Ara(2-a1)Gal(5-b1)MeAra + S-Adenosyl-L-homocysteine + H+  (Golgi)

9. S-Adenosyl-L-methionine:O-galactoglycan 6-methyltransferase (4hproaraara(gal)megal) (G6MT1)
   Hyp(4-b1)Ara(2-b1)Ara[(2-a1)Gal](3-a1)Gal + S-Adenosyl-L-methionine => Hyp(4-b1)Ara(2-b1)Ara[(2-a1)Gal](3-a1)MeGal + S-Adenosyl-L-homocysteine + H+  (Golgi)

10. S-Adenosyl-L-methionine:O-galactoglycan 6-methyltransferase (4hproaraaramegal) (G6MT2)
   Hyp(4-b1)Ara(2-b1)Ara(2-a1)Gal + S-Adenosyl-L-methionine => Hyp(4-b1)Ara(2-b1)Ara(2-a1)MeGal + S-Adenosyl-L-homocysteine + H+  (Golgi)

11. prolyl 4-hydroxylase (PROAKGOX1), EC 1.14.11, 1.14.11.2
   2-Oxoglutarate + O2 + L-Proline => trans-4-Hydroxy-L-proline (protein-linked) + CO2 + Succinate  (cytoplasm)
   Genes: evm.model.NODE_11475_length_219056_cov_29.175604.32